NP_bin_50_pep (JianfengLiu1/Biohydrogen_GEMs_iMeta): Secondary transporters
Organism: an organism or community that the file does not name
3 reactions and 2 genes.
The model file names no subsystems; reactions are grouped by the subsystem or pathway that their identifiers have in BiGG, VMH, KEGG or MetaCyc, so a group may be only a fragment of its pathway.

1. CAt6
   Calcium [cytosol] + Sodium [extracellular space] <-> Calcium [extracellular space] + Sodium [cytosol]

2. MALt3r
   H+ [extracellular space] + L-Malate [cytosol] -> H+ [cytosol] + L-Malate [extracellular space]
   Genes: NP_bin_50_GM000147

3. Major Facilitator(MFS) TCDB:2.A.1.14.6
   Sodium [extracellular space] + Phosphate [extracellular space] -> Sodium [cytosol] + Phosphate [cytosol]
   Genes: NP_bin_50_GM000557